ecModel_batch (SysBioChalmers/EnzymeConstrained_humanModels): Fatty acid oxidation (part 4 of 6)
Organism: Homo sapiens
871 reactions and 56 genes.

reaction | equation | compartment | EC | gene rule | PMID
C120CPT1No3: Production of Dodecanoylcarnitine (No3) | 0.0057438 prot_Q92523 [extracellular] + pmet_C120CPT1 [cytosol] => CoA [cytosol] + Lauroyl Carnitine [cytosol] | several | - | CPT1B | -
C10OHc_REVNo2: Production of 3-Ohdecanoylcarnitinec (reversible) (No2) | 0.0057438 prot_Q8TCG5 [extracellular] + pmet_C10OHc_REV [cytosol] => L-carnitine [cytosol] + (S)-hydroxydecanoyl-CoA [cytosol] | several | - | CPT1C | -
C10OHc_REVNo3: Production of 3-Ohdecanoylcarnitinec (reversible) (No3) | 0.0057438 prot_Q92523 [extracellular] + pmet_C10OHc_REV [cytosol] => L-carnitine [cytosol] + (S)-hydroxydecanoyl-CoA [cytosol] | several | - | CPT1B | -
C10OHcNo2: Production of 3-Ohdecanoylcarnitinec (No2) | 0.0057438 prot_Q8TCG5 [extracellular] + pmet_C10OHc [cytosol] => CoA [cytosol] + 3-Hydroxydecanoylcarnitine [cytosol] | several | - | CPT1C | -
C10OHcNo3: Production of 3-Ohdecanoylcarnitinec (No3) | 0.0057438 prot_Q92523 [extracellular] + pmet_C10OHc [cytosol] => CoA [cytosol] + 3-Hydroxydecanoylcarnitine [cytosol] | several | - | CPT1B | -
C10DCc_REVNo2: Production of Sebacoylcarnitine (reversible) (No2) | 0.0057438 prot_Q8TCG5 [extracellular] + pmet_C10DCc_REV [cytosol] => L-carnitine [cytosol] + Sebacoyl Coenzyme A [cytosol] | several | - | CPT1C | -
C10DCc_REVNo3: Production of Sebacoylcarnitine (reversible) (No3) | 0.0057438 prot_Q92523 [extracellular] + pmet_C10DCc_REV [cytosol] => L-carnitine [cytosol] + Sebacoyl Coenzyme A [cytosol] | several | - | CPT1B | -
C10DCcNo2: Production of Sebacoylcarnitine (No2) | 0.0057438 prot_Q8TCG5 [extracellular] + pmet_C10DCc [cytosol] => CoA [cytosol] + Sebacoyl Carnitine [cytosol] | several | - | CPT1C | -
C10DCcNo3: Production of Sebacoylcarnitine (No3) | 0.0057438 prot_Q92523 [extracellular] + pmet_C10DCc [cytosol] => CoA [cytosol] + Sebacoyl Carnitine [cytosol] | several | - | CPT1B | -
C100CPT1_REVNo2: Production of Decanoylcarnitine (reversible) (No2) | 0.0057438 prot_Q8TCG5 [extracellular] + pmet_C100CPT1_REV [cytosol] => decanoyl-CoA [cytosol] + L-carnitine [cytosol] | several | - | CPT1C | -
C100CPT1_REVNo3: Production of Decanoylcarnitine (reversible) (No3) | 0.0057438 prot_Q92523 [extracellular] + pmet_C100CPT1_REV [cytosol] => decanoyl-CoA [cytosol] + L-carnitine [cytosol] | several | - | CPT1B | -
C100CPT1No2: Production of Decanoylcarnitine (No2) | 0.0057438 prot_Q8TCG5 [extracellular] + pmet_C100CPT1 [cytosol] => CoA [cytosol] + Decanoyl Carnitine [cytosol] | several | - | CPT1C | -
C100CPT1No3: Production of Decanoylcarnitine (No3) | 0.0057438 prot_Q92523 [extracellular] + pmet_C100CPT1 [cytosol] => CoA [cytosol] + Decanoyl Carnitine [cytosol] | several | - | CPT1B | -
LNLNCACPT1_REVNo2: Carnitine O-Palmitoyltransferase (reversible) (No2) | 0.0057438 prot_Q8TCG5 [extracellular] + pmet_LNLNCACPT1_REV [cytosol] => L-carnitine [cytosol] + linolenoyl-CoA [cytosol] | several | - | CPT1C | -
LNLNCACPT1_REVNo3: Carnitine O-Palmitoyltransferase (reversible) (No3) | 0.0057438 prot_Q92523 [extracellular] + pmet_LNLNCACPT1_REV [cytosol] => L-carnitine [cytosol] + linolenoyl-CoA [cytosol] | several | - | CPT1B | -
LNLNCACPT1No2: Carnitine O-Palmitoyltransferase (No2) | 0.0057438 prot_Q8TCG5 [extracellular] + pmet_LNLNCACPT1 [cytosol] => CoA [cytosol] + Alpha-Linolenyl Carnitine [cytosol] | several | - | CPT1C | -
LNLNCACPT1No3: Carnitine O-Palmitoyltransferase (No3) | 0.0057438 prot_Q92523 [extracellular] + pmet_LNLNCACPT1 [cytosol] => CoA [cytosol] + Alpha-Linolenyl Carnitine [cytosol] | several | - | CPT1B | -
ELAIDCPT1_REVNo2: Carnitine O-Palmitoyltransferase (reversible) (No2) | 0.0057438 prot_Q8TCG5 [extracellular] + pmet_ELAIDCPT1_REV [cytosol] => (2E)-octadecenoyl-CoA [cytosol] + L-carnitine [cytosol] | several | - | CPT1C | -
ELAIDCPT1_REVNo3: Carnitine O-Palmitoyltransferase (reversible) (No3) | 0.0057438 prot_Q92523 [extracellular] + pmet_ELAIDCPT1_REV [cytosol] => (2E)-octadecenoyl-CoA [cytosol] + L-carnitine [cytosol] | several | - | CPT1B | -
ELAIDCPT1No2: Carnitine O-Palmitoyltransferase (No2) | 0.0057438 prot_Q8TCG5 [extracellular] + pmet_ELAIDCPT1 [cytosol] => (9E)-octadecenoylcarnitine [cytosol] + CoA [cytosol] | several | - | CPT1C | -
ELAIDCPT1No3: Carnitine O-Palmitoyltransferase (No3) | 0.0057438 prot_Q92523 [extracellular] + pmet_ELAIDCPT1 [cytosol] => (9E)-octadecenoylcarnitine [cytosol] + CoA [cytosol] | several | - | CPT1B | -
C181CPT1_REVNo2: Transport of Octadecenoyl Coenzyme A into Mitochondrial Matrix (reversible) (No2) | 0.0057438 prot_Q8TCG5 [extracellular] + pmet_C181CPT1_REV [cytosol] => L-carnitine [cytosol] + oleoyl-CoA [cytosol] | several | - | CPT1C | -
C181CPT1_REVNo3: Transport of Octadecenoyl Coenzyme A into Mitochondrial Matrix (reversible) (No3) | 0.0057438 prot_Q92523 [extracellular] + pmet_C181CPT1_REV [cytosol] => L-carnitine [cytosol] + oleoyl-CoA [cytosol] | several | - | CPT1B | -
C181CPT1No2: Transport of Octadecenoyl Coenzyme A into Mitochondrial Matrix (No2) | 0.0057438 prot_Q8TCG5 [extracellular] + pmet_C181CPT1 [cytosol] => CoA [cytosol] + octadecenoylcarnitine(5) [cytosol] | several | - | CPT1C | -
C181CPT1No3: Transport of Octadecenoyl Coenzyme A into Mitochondrial Matrix (No3) | 0.0057438 prot_Q92523 [extracellular] + pmet_C181CPT1 [cytosol] => CoA [cytosol] + octadecenoylcarnitine(5) [cytosol] | several | - | CPT1B | -
C161CPT12_REVNo2: Carnitine O-Palmitoyltransferase (reversible) (No2) | 0.0057438 prot_Q8TCG5 [extracellular] + pmet_C161CPT12_REV [cytosol] => L-carnitine [cytosol] + (2E)-hexadecenoyl-CoA [cytosol] | several | - | CPT1C | -
C161CPT12_REVNo3: Carnitine O-Palmitoyltransferase (reversible) (No3) | 0.0057438 prot_Q92523 [extracellular] + pmet_C161CPT12_REV [cytosol] => L-carnitine [cytosol] + (2E)-hexadecenoyl-CoA [cytosol] | several | - | CPT1B | -
C161CPT12No2: Carnitine O-Palmitoyltransferase (No2) | 0.0057438 prot_Q8TCG5 [extracellular] + pmet_C161CPT12 [cytosol] => CoA [cytosol] + hexadecenoylcarnitine(9) [cytosol] | several | - | CPT1C | -
C161CPT12No3: Carnitine O-Palmitoyltransferase (No3) | 0.0057438 prot_Q92523 [extracellular] + pmet_C161CPT12 [cytosol] => CoA [cytosol] + hexadecenoylcarnitine(9) [cytosol] | several | - | CPT1B | -
C50CPT1_REVNo2: Production of Isovalerylcarnitine (reversible) (No2) | 0.0057438 prot_Q8TCG5 [extracellular] + pmet_C50CPT1_REV [cytosol] => L-carnitine [cytosol] + isovaleryl-CoA [cytosol] | several | - | CPT1C | -
C50CPT1_REVNo3: Production of Isovalerylcarnitine (reversible) (No3) | 0.0057438 prot_Q92523 [extracellular] + pmet_C50CPT1_REV [cytosol] => L-carnitine [cytosol] + isovaleryl-CoA [cytosol] | several | - | CPT1B | -
C50CPT1No2: Production of Isovalerylcarnitine (No2) | 0.0057438 prot_Q8TCG5 [extracellular] + pmet_C50CPT1 [cytosol] => CoA [cytosol] + Isovaleryl Carnitine [cytosol] | several | - | CPT1C | -
C50CPT1No3: Production of Isovalerylcarnitine (No3) | 0.0057438 prot_Q92523 [extracellular] + pmet_C50CPT1 [cytosol] => CoA [cytosol] + Isovaleryl Carnitine [cytosol] | several | - | CPT1B | -
SUCCACT: Activation of Succinate | ATP + CoA + succinate => AMP + PPi + succinyl-CoA | cytosol | - | - | -
ALDD21No1: Aldehyde Dehydrogenase (Pristanal, NAD) (No1) | H2O [cytosol] + NAD+ [cytosol] + 2(S)-pristanal [cytosol] + 7.9365e-05 prot_P51648 [extracellular] => 2 H+ [cytosol] + NADH [cytosol] + pristanic acid [cytosol] | several | - | ALDH3A2 | -
FACOAL191No1: Fatty-Acid- Coenzyme A Ligase (No1) | ATP [cytosol] + CoA [cytosol] + pristanic acid [cytosol] + 0.0095785 prot_O14975 [extracellular] => AMP [cytosol] + PPi [cytosol] + Pristanoyl Coenzyme A [cytosol] | several | - | SLC27A2 | -
FAOXC170mNo1: Beta Oxidation of Long Chain Fatty Acid (Odd Chain) (No1) | 7 CoA [mitochondria] + 7 FAD [mitochondria] + 7 H2O [mitochondria] + heptadecanoyl-CoA [mitochondria] + 7 NAD+ [mitochondria] + 1.4468e-05 prot_P11310 [extracellular] => 7 acetyl-CoA [mitochondria] + 7 FADH2 [mitochondria] + 7 H+ [mitochondria] + 7 NADH [mitochondria] + propanoyl-CoA [mitochondria] | several | - | ACADM | -
arm_FAOXC182806m: Beta Oxidation of Fatty Acid (arm) | 5 CoA + 3 FAD + 5 H2O + linoleoyl-CoA + 5 NAD+ => pmet_FAOXC182806m | mitochondria | - | ACADM or ACADS | -
FAOXC182806mNo1: Beta Oxidation of Fatty Acid (No1) | 1.4468e-05 prot_P11310 [extracellular] + pmet_FAOXC182806m [mitochondria] => 5 acetyl-CoA [mitochondria] + 3 FADH2 [mitochondria] + 5 H+ [mitochondria] + 5 NADH [mitochondria] + octanoyl-CoA [mitochondria] | several | - | ACADM | -
FAOXC182806mNo2: Beta Oxidation of Fatty Acid (No2) | 6.825e-06 prot_P16219 [extracellular] + pmet_FAOXC182806m [mitochondria] => 5 acetyl-CoA [mitochondria] + 3 FADH2 [mitochondria] + 5 H+ [mitochondria] + 5 NADH [mitochondria] + octanoyl-CoA [mitochondria] | several | - | ACADS | -
arm_FAOXC18280m: Beta Oxidation of Fatty Acid (arm) | (6Z,9Z)-octadecadienoyl-CoA + 5 CoA + 3 FAD + 5 H2O + 5 NAD+ => pmet_FAOXC18280m | mitochondria | - | ACADM or ACADS | -
FAOXC18280mNo1: Beta Oxidation of Fatty Acid (No1) | 1.4468e-05 prot_P11310 [extracellular] + pmet_FAOXC18280m [mitochondria] => 5 acetyl-CoA [mitochondria] + 3 FADH2 [mitochondria] + 5 H+ [mitochondria] + 5 NADH [mitochondria] + octanoyl-CoA [mitochondria] | several | - | ACADM | -
FAOXC18280mNo2: Beta Oxidation of Fatty Acid (No2) | 6.825e-06 prot_P16219 [extracellular] + pmet_FAOXC18280m [mitochondria] => 5 acetyl-CoA [mitochondria] + 3 FADH2 [mitochondria] + 5 H+ [mitochondria] + 5 NADH [mitochondria] + octanoyl-CoA [mitochondria] | several | - | ACADS | -
arm_FAOXC200180m: Beta Oxidation of Long Chain Fatty Acid (arm) | CoA + eicosanoyl-CoA + FAD + H2O + NAD+ => pmet_FAOXC200180m | mitochondria | - | ACADM or ACADS | -
FAOXC200180mNo1: Beta Oxidation of Long Chain Fatty Acid (No1) | 1.4468e-05 prot_P11310 [extracellular] + pmet_FAOXC200180m [mitochondria] => acetyl-CoA [mitochondria] + FADH2 [mitochondria] + H+ [mitochondria] + NADH [mitochondria] + stearoyl-CoA [mitochondria] | several | - | ACADM | -
arm_FAOXC180: Beta Oxidation of Long Chain Fatty Acid (arm) | CoA + FAD + H2O + NAD+ + stearoyl-CoA => pmet_FAOXC180 | mitochondria | - | ACADM or ACADS | -
FAOXC180No1: Beta Oxidation of Long Chain Fatty Acid (No1) | 1.4468e-05 prot_P11310 [extracellular] + pmet_FAOXC180 [mitochondria] => acetyl-CoA [mitochondria] + FADH2 [mitochondria] + H+ [mitochondria] + NADH [mitochondria] + palmitoyl-CoA [mitochondria] | several | - | ACADM | -
FAOXC180No2: Beta Oxidation of Long Chain Fatty Acid (No2) | 6.825e-06 prot_P16219 [extracellular] + pmet_FAOXC180 [mitochondria] => acetyl-CoA [mitochondria] + FADH2 [mitochondria] + H+ [mitochondria] + NADH [mitochondria] + palmitoyl-CoA [mitochondria] | several | - | ACADS | -
FAOXC18C18OHmNo1: Fatty Acid Beta Oxidation (C18->C18Oh), Mitochondrial (No1) | FAD [mitochondria] + H2O [mitochondria] + stearoyl-CoA [mitochondria] + 2.3837e-06 prot_P49748 [extracellular] + 2.3837e-06 prot_P40939 [extracellular] => FADH2 [mitochondria] + (S)-3-Hydroxyoctadecanoyl Coenzyme A [mitochondria] | several | - | ACADVL and HADHA | -
FAOXC200180mNo2: Beta Oxidation of Long Chain Fatty Acid (No2) | 6.825e-06 prot_P16219 [extracellular] + pmet_FAOXC200180m [mitochondria] => acetyl-CoA [mitochondria] + FADH2 [mitochondria] + H+ [mitochondria] + NADH [mitochondria] + stearoyl-CoA [mitochondria] | several | - | ACADS | -
arm_FAOXC2031836m: Beta Oxidation of Fatty Acid (arm) | CoA + dihomo-gamma-linolenoyl-CoA + FAD + H2O + NAD+ => pmet_FAOXC2031836m | mitochondria | - | ACADM or ACADS | -
FAOXC2031836mNo1: Beta Oxidation of Fatty Acid (No1) | 1.4468e-05 prot_P11310 [extracellular] + pmet_FAOXC2031836m [mitochondria] => acetyl-CoA [mitochondria] + FADH2 [mitochondria] + gamma-linolenoyl-CoA [mitochondria] + H+ [mitochondria] + NADH [mitochondria] | several | - | ACADM | -
arm_FAOXC183806m: Beta Oxidation of Fatty Acid (arm) | 5 CoA + gamma-linolenoyl-CoA + 5 H2O + 5 NAD+ + 2 O2 => pmet_FAOXC183806m | mitochondria | - | ACADM or ACADS | -
FAOXC183806mNo1: Beta Oxidation of Fatty Acid (No1) | 1.4468e-05 prot_P11310 [extracellular] + pmet_FAOXC183806m [mitochondria] => 5 acetyl-CoA [mitochondria] + 5 H+ [mitochondria] + 2 H2O2 [mitochondria] + 5 NADH [mitochondria] + octanoyl-CoA [mitochondria] | several | - | ACADM | -
FAOXC183806mNo2: Beta Oxidation of Fatty Acid (No2) | 6.825e-06 prot_P16219 [extracellular] + pmet_FAOXC183806m [mitochondria] => 5 acetyl-CoA [mitochondria] + 5 H+ [mitochondria] + 2 H2O2 [mitochondria] + 5 NADH [mitochondria] + octanoyl-CoA [mitochondria] | several | - | ACADS | -
FAOXC183C163GmNo1: Fatty Acid Beta Oxidation (C18:3->C16:3), Mitochondrial (No1) | CoA [mitochondria] + FAD [mitochondria] + gamma-linolenoyl-CoA [mitochondria] + H2O [mitochondria] + NAD+ [mitochondria] + 6.825e-06 prot_P49748 [extracellular] + 6.825e-06 prot_P40939 [extracellular] + 6.825e-06 prot_P55084 [extracellular] => acetyl-CoA [mitochondria] + FADH2 [mitochondria] + H+ [mitochondria] + NADH [mitochondria] + 4,7,10-Hexadecatrienoyl Coenzyme A [mitochondria] | several | - | ACADVL and HADHA and HADHB | -
FAOXC163C164GmNo1: Fatty Acid Beta Oxidation (C16:3->C16:4), Mitochondrial (No1) | FAD [mitochondria] + 4,7,10-Hexadecatrienoyl Coenzyme A [mitochondria] + 6.825e-06 prot_P49748 [extracellular] => FADH2 [mitochondria] + 2,4,7,10-Hexadecatetraenoyl Coenzyme A [mitochondria] | several | - | ACADVL | -
FAOXC164GC163mNo1: Fatty Acid Beta Oxidation (C16:4->C16:3), Mitochondrial (No1) | H+ [mitochondria] + NADPH [mitochondria] + 2,4,7,10-Hexadecatetraenoyl Coenzyme A [mitochondria] + 2.924e-05 prot_Q16698 [extracellular] => NADP+ [mitochondria] + 3,7,10-Hexadecatrienoyl Coenzyme A [mitochondria] | several | - | DECR1 | -
FAOXC163GmNo1: Isomerization (C16:3), Mitochondrial (No1) | 3,7,10-Hexadecatrienoyl Coenzyme A [mitochondria] + 1.0175e-05 prot_P42126 [extracellular] => 2,7,10-Hexadecatrienoyl Coenzyme A [mitochondria] | several | - | ECI1 | -
FAOXC163GC142mNo1: Fatty Acid Beta Oxidation (C16:3->C14:2), Mitochondrial (No1) | CoA [mitochondria] + H2O [mitochondria] + NAD+ [mitochondria] + 2,7,10-Hexadecatrienoyl Coenzyme A [mitochondria] + 1.8769e-05 prot_P40939 [extracellular] + 1.8769e-05 prot_P55084 [extracellular] => acetyl-CoA [mitochondria] + H+ [mitochondria] + NADH [mitochondria] + 5,8-Tetradecadienoyl Coenzyme A [mitochondria] | several | - | HADHA and HADHB | -
FAOXC142C122mNo1: Fatty Acid Beta Oxidation (C14:2->C12:2), Mitochondrial (No1) | CoA [mitochondria] + FAD [mitochondria] + H2O [mitochondria] + NAD+ [mitochondria] + 5,8-Tetradecadienoyl Coenzyme A [mitochondria] + 6.825e-06 prot_P49748 [extracellular] + 6.825e-06 prot_P40939 [extracellular] + 6.825e-06 prot_P55084 [extracellular] => acetyl-CoA [mitochondria] + FADH2 [mitochondria] + H+ [mitochondria] + NADH [mitochondria] + 3,6-Dodecadienoyl Coenzyme A [mitochondria] | several | - | ACADVL and HADHA and HADHB | -
FAOXC122mNo1: Isomerization (C12:2), Mitochondrial (No1) | 3,6-Dodecadienoyl Coenzyme A [mitochondria] + 1.0175e-05 prot_P42126 [extracellular] => 2,6-Dodecadienoyl Coenzyme A [mitochondria] | several | - | ECI1 | -
FAOXC122C101mNo1: Fatty Acid Beta Oxidation (C12:2->C10:1), Mitochondrial (No1) | CoA [mitochondria] + H2O [mitochondria] + NAD+ [mitochondria] + 2,6-Dodecadienoyl Coenzyme A [mitochondria] + 1.5288e-07 prot_P30084 [extracellular] + 1.5288e-07 prot_Q16836 [extracellular] + 1.5288e-07 prot_P42765 [extracellular] => 4-cis-decenoyl-CoA [mitochondria] + acetyl-CoA [mitochondria] + H+ [mitochondria] + NADH [mitochondria] | several | - | ECHS1 and HADH and ACAA2 | -
RE3626MNo1: Acyl Coenzyme A Oxidase (No1) | 4-cis-decenoyl-CoA [mitochondria] + O2 [mitochondria] + 12.8601 prot_Q15067 [extracellular] => 2-trans-4-cis-decadienoyl-CoA [mitochondria] + H2O2 [mitochondria] | several | - | ACOX1 | -
FAOXC102C101mNo1: Reduction (C10:2->C10:1), Mitochondrial (No1) | 2-trans-4-cis-decadienoyl-CoA [mitochondria] + H+ [mitochondria] + NADPH [mitochondria] + 2.924e-05 prot_Q16698 [extracellular] => NADP+ [mitochondria] + trans-3-decenoyl-CoA [mitochondria] | several | - | DECR1 | -
FAOXC2031836mNo2: Beta Oxidation of Fatty Acid (No2) | 6.825e-06 prot_P16219 [extracellular] + pmet_FAOXC2031836m [mitochondria] => acetyl-CoA [mitochondria] + FADH2 [mitochondria] + gamma-linolenoyl-CoA [mitochondria] + H+ [mitochondria] + NADH [mitochondria] | several | - | ACADS | -
arm_FAOXC204184m: Beta Oxidation Fatty Acid (arm) | (8Z,11Z,14Z,17Z)-eicosatetraenoyl-CoA + CoA + FAD + H2O + NAD+ => pmet_FAOXC204184m | mitochondria | - | ACADM or ACADS | -
FAOXC204184mNo1: Beta Oxidation Fatty Acid (No1) | 1.4468e-05 prot_P11310 [extracellular] + pmet_FAOXC204184m [mitochondria] => (6Z,9Z,12Z,15Z)-octadecatetraenoyl-CoA [mitochondria] + acetyl-CoA [mitochondria] + FADH2 [mitochondria] + H+ [mitochondria] + NADH [mitochondria] | several | - | ACADM | -
arm_FAOXC18480m: Beta Oxidation of Fatty Acid (arm) | (6Z,9Z,12Z,15Z)-octadecatetraenoyl-CoA + 5 CoA + FAD + 5 H2O + 5 NAD+ => pmet_FAOXC18480m | mitochondria | - | ACADM or ACADS | -
FAOXC18480mNo1: Beta Oxidation of Fatty Acid (No1) | 1.4468e-05 prot_P11310 [extracellular] + pmet_FAOXC18480m [mitochondria] => 5 acetyl-CoA [mitochondria] + FADH2 [mitochondria] + 5 H+ [mitochondria] + 5 NADH [mitochondria] + octanoyl-CoA [mitochondria] | several | - | ACADM | -
FAOXC18480mNo2: Beta Oxidation of Fatty Acid (No2) | 6.825e-06 prot_P16219 [extracellular] + pmet_FAOXC18480m [mitochondria] => 5 acetyl-CoA [mitochondria] + FADH2 [mitochondria] + 5 H+ [mitochondria] + 5 NADH [mitochondria] + octanoyl-CoA [mitochondria] | several | - | ACADS | -
FAOXC184C164mNo1: Fatty Acid Beta Oxidation (C18:4->C16:4), Mitochondrial (No1) | (6Z,9Z,12Z,15Z)-octadecatetraenoyl-CoA [mitochondria] + CoA [mitochondria] + FAD [mitochondria] + H2O [mitochondria] + NAD+ [mitochondria] + 6.825e-06 prot_P49748 [extracellular] + 6.825e-06 prot_P40939 [extracellular] + 6.825e-06 prot_P55084 [extracellular] => acetyl-CoA [mitochondria] + FADH2 [mitochondria] + H+ [mitochondria] + NADH [mitochondria] + 4,7,10,13-Hexadecatetraenoyl Coenzyme A [mitochondria] | several | - | ACADVL and HADHA and HADHB | -
FAOXC164C165mNo1: Fatty Acid Beta Oxidation (C16:4->C16:5), Mitochondrial (No1) | FAD [mitochondria] + 4,7,10,13-Hexadecatetraenoyl Coenzyme A [mitochondria] + 6.825e-06 prot_P49748 [extracellular] => FADH2 [mitochondria] + 2,4,7,10,13-Hexadecapentaenoyl Coenzyme A [mitochondria] | several | - | ACADVL | -
FAOXC165C164mNo1: Fatty Acid Beta Oxidation (C16:5->C16:4), Mitochondrial (No1) | H+ [mitochondria] + NADPH [mitochondria] + 2,4,7,10,13-Hexadecapentaenoyl Coenzyme A [mitochondria] + 2.924e-05 prot_Q16698 [extracellular] => NADP+ [mitochondria] + 3,7,10,13-Hexadecatetraenoyl Coenzyme A [mitochondria] | several | - | DECR1 | -
FAOXC164mNo1: Isomerization (C16:4), Mitochondrial (No1) | 3,7,10,13-Hexadecatetraenoyl Coenzyme A [mitochondria] + 1.0175e-05 prot_P42126 [extracellular] => 2,7,10,13-Hexadecatetraenoyl Coenzyme A [mitochondria] | several | - | ECI1 | -
FAOXC164C143mNo1: Fatty Acid Beta Oxidation (C16:4->C14:3), Mitochondrial (No1) | CoA [mitochondria] + H2O [mitochondria] + NAD+ [mitochondria] + 2,7,10,13-Hexadecatetraenoyl Coenzyme A [mitochondria] + 1.8769e-05 prot_P40939 [extracellular] + 1.8769e-05 prot_P55084 [extracellular] => acetyl-CoA [mitochondria] + H+ [mitochondria] + NADH [mitochondria] + 5,8,11-Tetradecatrienoyl Coenzyme A [mitochondria] | several | - | HADHA and HADHB | -
FAOXC204184mNo2: Beta Oxidation Fatty Acid (No2) | 6.825e-06 prot_P16219 [extracellular] + pmet_FAOXC204184m [mitochondria] => (6Z,9Z,12Z,15Z)-octadecatetraenoyl-CoA [mitochondria] + acetyl-CoA [mitochondria] + FADH2 [mitochondria] + H+ [mitochondria] + NADH [mitochondria] | several | - | ACADS | -
arm_FAOXC2242046m: Beta Oxidation of Long Chain Fatty Acid (arm) | (7Z,10Z,13Z,16Z)-docosatetraenoyl-CoA + CoA + FAD + H2O + NAD+ => pmet_FAOXC2242046m | mitochondria | - | ACADM or ACADS | -
FAOXC2242046mNo1: Beta Oxidation of Long Chain Fatty Acid (No1) | 1.4468e-05 prot_P11310 [extracellular] + pmet_FAOXC2242046m [mitochondria] => acetyl-CoA [mitochondria] + arachidonyl-CoA [mitochondria] + FADH2 [mitochondria] + H+ [mitochondria] + NADH [mitochondria] | several | - | ACADM | -
arm_FAOXC204: Beta Oxidation of Long Chain Fatty Acid (arm) | arachidonyl-CoA + 9 CoA + 5 FAD + 9 H2O + 9 NAD+ => pmet_FAOXC204 | mitochondria | - | ACADM or ACADS | -
FAOXC204No1: Beta Oxidation of Long Chain Fatty Acid (No1) | 1.4468e-05 prot_P11310 [extracellular] + pmet_FAOXC204 [mitochondria] => 10 acetyl-CoA [mitochondria] + 5 FADH2 [mitochondria] + 9 H+ [mitochondria] + 9 NADH [mitochondria] | several | - | ACADM | -
FAOXC204No2: Beta Oxidation of Long Chain Fatty Acid (No2) | 6.825e-06 prot_P16219 [extracellular] + pmet_FAOXC204 [mitochondria] => 10 acetyl-CoA [mitochondria] + 5 FADH2 [mitochondria] + 9 H+ [mitochondria] + 9 NADH [mitochondria] | several | - | ACADS | -
FAOXC2242046mNo2: Beta Oxidation of Long Chain Fatty Acid (No2) | 6.825e-06 prot_P16219 [extracellular] + pmet_FAOXC2242046m [mitochondria] => acetyl-CoA [mitochondria] + arachidonyl-CoA [mitochondria] + FADH2 [mitochondria] + H+ [mitochondria] + NADH [mitochondria] | several | - | ACADS | -
arm_FAOXC2252053m: Beta Oxidation of Long Chain Fatty Acid (arm) | (4Z,7Z,10Z,13Z,16Z)-docosapentaenoyl-CoA + CoA + H2O + NAD+ + O2 => pmet_FAOXC2252053m | mitochondria | - | ACADM or ACADS | -
FAOXC2252053mNo1: Beta Oxidation of Long Chain Fatty Acid (No1) | 1.4468e-05 prot_P11310 [extracellular] + pmet_FAOXC2252053m [mitochondria] => (5Z,8Z,11Z,14Z,17Z)-eicosapentaenoyl-CoA [mitochondria] + acetyl-CoA [mitochondria] + H+ [mitochondria] + H2O2 [mitochondria] + NADH [mitochondria] | several | - | ACADM | -
arm_FAOXC2051843m: Beta Oxidation of Fatty Acid (arm) | (5Z,8Z,11Z,14Z,17Z)-eicosapentaenoyl-CoA + CoA + H2O + NAD+ => pmet_FAOXC2051843m | mitochondria | - | ACADM or ACADS | -
FAOXC2051843mNo1: Beta Oxidation of Fatty Acid (No1) | 1.4468e-05 prot_P11310 [extracellular] + pmet_FAOXC2051843m [mitochondria] => (6Z,9Z,12Z,15Z)-octadecatetraenoyl-CoA [mitochondria] + acetyl-CoA [mitochondria] + H+ [mitochondria] + NADH [mitochondria] | several | - | ACADM | -
FAOXC2051843mNo2: Beta Oxidation of Fatty Acid (No2) | 6.825e-06 prot_P16219 [extracellular] + pmet_FAOXC2051843m [mitochondria] => (6Z,9Z,12Z,15Z)-octadecatetraenoyl-CoA [mitochondria] + acetyl-CoA [mitochondria] + H+ [mitochondria] + NADH [mitochondria] | several | - | ACADS | -
FAOXC2252053mNo2: Beta Oxidation of Long Chain Fatty Acid (No2) | 6.825e-06 prot_P16219 [extracellular] + pmet_FAOXC2252053m [mitochondria] => (5Z,8Z,11Z,14Z,17Z)-eicosapentaenoyl-CoA [mitochondria] + acetyl-CoA [mitochondria] + H+ [mitochondria] + H2O2 [mitochondria] + NADH [mitochondria] | several | - | ACADS | -
arm_FAOXC226205m: Beta Oxidation of Long Chain Fatty Acid (arm) | (4Z,7Z,10Z,13Z,16Z,19Z)-docosahexaenoyl-CoA + CoA + H2O + NAD+ => pmet_FAOXC226205m | mitochondria | - | ACADM or ACADS | -
FAOXC226205mNo1: Beta Oxidation of Long Chain Fatty Acid (No1) | 1.4468e-05 prot_P11310 [extracellular] + pmet_FAOXC226205m [mitochondria] => (5Z,8Z,11Z,14Z,17Z)-eicosapentaenoyl-CoA [mitochondria] + acetyl-CoA [mitochondria] + H+ [mitochondria] + NADH [mitochondria] | several | - | ACADM | -
FAOXC226205mNo2: Beta Oxidation of Long Chain Fatty Acid (No2) | 6.825e-06 prot_P16219 [extracellular] + pmet_FAOXC226205m [mitochondria] => (5Z,8Z,11Z,14Z,17Z)-eicosapentaenoyl-CoA [mitochondria] + acetyl-CoA [mitochondria] + H+ [mitochondria] + NADH [mitochondria] | several | - | ACADS | -
FAOXC241181xNo1: Beta Oxidation of Long Chain Fatty Acid (No1) | (15Z)-tetracosenoyl-CoA [peroxisome] + 3 CoA [peroxisome] + 3 H2O [peroxisome] + 3 NAD+ [peroxisome] + 3 O2 [peroxisome] + 1.4172e-06 prot_Q15067 [extracellular] + 1.4172e-06 prot_P09110 [extracellular] + 1.4172e-06 prot_P51659 [extracellular] => 3 acetyl-CoA [peroxisome] + 3 H+ [peroxisome] + 3 H2O2 [peroxisome] + 3 NADH [peroxisome] + oleoyl-CoA [peroxisome] | several | - | ACAA1 and HSD17B4 and ACOX1 | -
FAOXC2442246xNo1: Beta Oxidation of Long Chain Fatty Acid (No1) | (9Z,12Z,15Z,18Z)-tetracosatetraenoyl-CoA [peroxisome] + CoA [peroxisome] + H2O [peroxisome] + NAD+ [peroxisome] + O2 [peroxisome] + 1.4172e-06 prot_Q15067 [extracellular] + 1.4172e-06 prot_P09110 [extracellular] + 1.4172e-06 prot_P51659 [extracellular] => acetyl-CoA [peroxisome] + H+ [peroxisome] + H2O2 [peroxisome] + NADH [peroxisome] + (7Z,10Z,13Z,16Z)-docosatetraenoyl-CoA [peroxisome] | several | - | ACAA1 and HSD17B4 and ACOX1 | -
FAOXC2452253xNo1: Beta Oxidation of Long Chain Fatty Acid (No1) | (9Z,12Z,15Z,18Z,21Z)-tetracosapentaenoyl-CoA [peroxisome] + CoA [peroxisome] + H2O [peroxisome] + NAD+ [peroxisome] + O2 [peroxisome] + 1.4172e-06 prot_Q15067 [extracellular] + 1.4172e-06 prot_P09110 [extracellular] + 1.4172e-06 prot_P51659 [extracellular] => acetyl-CoA [peroxisome] + H+ [peroxisome] + H2O2 [peroxisome] + NADH [peroxisome] + (7Z,10Z,13Z,16Z,19Z)-docosapentaenoyl-CoA [peroxisome] | several | - | ACAA1 and HSD17B4 and ACOX1 | -
FAOXC2452256xNo1: Beta Oxidation of Long Chain Fatty Acid (No1) | (6Z,9Z,12Z,15Z,18Z)-tetracosapentaenoyl-CoA [peroxisome] + CoA [peroxisome] + H2O [peroxisome] + NAD+ [peroxisome] + O2 [peroxisome] + 1.4172e-06 prot_Q15067 [extracellular] + 1.4172e-06 prot_P09110 [extracellular] + 1.4172e-06 prot_P51659 [extracellular] => (4Z,7Z,10Z,13Z,16Z)-docosapentaenoyl-CoA [peroxisome] + acetyl-CoA [peroxisome] + H+ [peroxisome] + H2O2 [peroxisome] + NADH [peroxisome] | several | - | ACAA1 and HSD17B4 and ACOX1 | -
FAOXC2252053xNo1: Beta Oxidation of Long Chain Fatty Acid (No1) | (4Z,7Z,10Z,13Z,16Z)-docosapentaenoyl-CoA [peroxisome] + CoA [peroxisome] + H2O [peroxisome] + NAD+ [peroxisome] + O2 [peroxisome] + 1.4172e-06 prot_Q15067 [extracellular] + 1.4172e-06 prot_P09110 [extracellular] + 1.4172e-06 prot_P51659 [extracellular] => acetyl-CoA [peroxisome] + H+ [peroxisome] + H2O2 [peroxisome] + NADH [peroxisome] + (5Z,8Z,11Z,14Z,17Z)-eicosapentaenoyl-CoA [peroxisome] | several | - | ACAA1 and HSD17B4 and ACOX1 | -
FAOXC2051843xNo1: Beta Oxidation of Long Chain Fatty Acid (No1) | CoA [peroxisome] + H2O [peroxisome] + NAD+ [peroxisome] + (5Z,8Z,11Z,14Z,17Z)-eicosapentaenoyl-CoA [peroxisome] + 1.4172e-06 prot_Q15067 [extracellular] + 1.4172e-06 prot_P09110 [extracellular] + 1.4172e-06 prot_P51659 [extracellular] => acetyl-CoA [peroxisome] + H+ [peroxisome] + NADH [peroxisome] + (6Z,9Z,12Z,15Z)-octadecatetraenoyl-CoA [peroxisome] | several | - | ACAA1 and HSD17B4 and ACOX1 | -
FAOXC18480xNo1: Beta Oxidation of Long Chain Fatty Acid (No1) | 5 CoA [peroxisome] + 5 H2O [peroxisome] + 5 NAD+ [peroxisome] + O2 [peroxisome] + (6Z,9Z,12Z,15Z)-octadecatetraenoyl-CoA [peroxisome] + 1.4172e-06 prot_Q15067 [extracellular] + 1.4172e-06 prot_P09110 [extracellular] + 1.4172e-06 prot_P51659 [extracellular] => 5 acetyl-CoA [peroxisome] + 5 H+ [peroxisome] + H2O2 [peroxisome] + 5 NADH [peroxisome] + octanoyl-CoA [peroxisome] | several | - | ACAA1 and HSD17B4 and ACOX1 | -
FAOXC184C164xNo1: Fatty Acid Beta Oxidation (C18:4->C16:4), Peroxisomal (No1) | CoA [peroxisome] + H2O [peroxisome] + NAD+ [peroxisome] + O2 [peroxisome] + (6Z,9Z,12Z,15Z)-octadecatetraenoyl-CoA [peroxisome] + 1.5288e-07 prot_Q08426 [extracellular] + 1.5288e-07 prot_Q15067 [extracellular] + 1.5288e-07 prot_P09110 [extracellular] + 1.5288e-07 prot_P51659 [extracellular] => acetyl-CoA [peroxisome] + H+ [peroxisome] + H2O2 [peroxisome] + NADH [peroxisome] + 4,7,10,13-Hexadecatetraenoyl Coenzyme A [peroxisome] | several | - | ACAA1 and EHHADH and HSD17B4 and ACOX1 | -
FAOXC164C165xNo1: Fatty Acid Beta Oxidation (C16:4->C16:5), Peroxisomal (No1) | O2 [peroxisome] + 4,7,10,13-Hexadecatetraenoyl Coenzyme A [peroxisome] + 12.8601 prot_Q15067 [extracellular] => H2O2 [peroxisome] + 2,4,7,10,13-Hexadecapentaenoyl Coenzyme A [peroxisome] | several | - | ACOX1 | -
FAOXC165C164xNo1: Fatty Acid Beta Oxidation (C16:5->C16:4), Peroxisomal (No1) | H+ [peroxisome] + NADPH [peroxisome] + 2,4,7,10,13-Hexadecapentaenoyl Coenzyme A [peroxisome] + 2.924e-05 prot_Q9NUI1 [extracellular] => NADP+ [peroxisome] + 3,7,10,13-Hexadecatetraenoyl Coenzyme A [peroxisome] | several | - | DECR2 | -
FAOXC164xNo1: Isomerization (C16:4), Peroxisomal (No1) | 3,7,10,13-Hexadecatetraenoyl Coenzyme A [peroxisome] + 1.0175e-05 prot_O75521 [extracellular] => 2,7,10,13-Hexadecatetraenoyl Coenzyme A [peroxisome] | several | - | ECI2 | -
FAOXC164C143xNo1: Fatty Acid Beta Oxidation (C16:4->C14:3), Peroxisomal (No1) | CoA [peroxisome] + H2O [peroxisome] + NAD+ [peroxisome] + 2,7,10,13-Hexadecatetraenoyl Coenzyme A [peroxisome] + 1.5288e-07 prot_Q08426 [extracellular] + 1.5288e-07 prot_P09110 [extracellular] + 1.5288e-07 prot_P51659 [extracellular] => acetyl-CoA [peroxisome] + H+ [peroxisome] + NADH [peroxisome] + 5,8,11-Tetradecatrienoyl Coenzyme A [peroxisome] | several | - | ACAA1 and EHHADH and HSD17B4 | -
FAOXC143C123xNo1: Fatty Acid Beta Oxidation (C14:3->C12:3), Peroxisomal (No1) | CoA [peroxisome] + H2O [peroxisome] + NAD+ [peroxisome] + O2 [peroxisome] + 5,8,11-Tetradecatrienoyl Coenzyme A [peroxisome] + 1.5288e-07 prot_Q08426 [extracellular] + 1.5288e-07 prot_Q15067 [extracellular] + 1.5288e-07 prot_P09110 [extracellular] + 1.5288e-07 prot_P51659 [extracellular] => acetyl-CoA [peroxisome] + H+ [peroxisome] + H2O2 [peroxisome] + NADH [peroxisome] + 3,6,9-Dodecatrienoyl Coenzyme A [peroxisome] | several | - | ACAA1 and EHHADH and HSD17B4 and ACOX1 | -
FAOXC123xNo1: Isomerization (C12:3), Peroxisomal (No1) | 3,6,9-Dodecatrienoyl Coenzyme A [peroxisome] + 1.0175e-05 prot_O75521 [extracellular] => 2,6,9-Dodecatrienoyl Coenzyme A [peroxisome] | several | - | ECI2 | -
FAOXC123C102xNo1: Fatty Acid Beta Oxidation (C12:3->C10:2), Peroxisomal (No1) | CoA [peroxisome] + H2O [peroxisome] + NAD+ [peroxisome] + 2,6,9-Dodecatrienoyl Coenzyme A [peroxisome] + 1.5288e-07 prot_Q08426 [extracellular] + 1.5288e-07 prot_P09110 [extracellular] + 1.5288e-07 prot_P51659 [extracellular] => acetyl-CoA [peroxisome] + H+ [peroxisome] + NADH [peroxisome] + 4,7-Decadienoyl Coenzyme A [peroxisome] | several | - | ACAA1 and EHHADH and HSD17B4 | -
FAOXC102C103xNo1: Fatty Acid Beta Oxidation (C10:2->C10:3), Peroxisomal (No1) | O2 [peroxisome] + 4,7-Decadienoyl Coenzyme A [peroxisome] + 12.8601 prot_Q15067 [extracellular] => H2O2 [peroxisome] + 2,4,7-Decatrienoyl Coenzyme A [peroxisome] | several | - | ACOX1 | -
FAOXC103C102xNo1: Fatty Acid Beta Oxidation (C10:3->C10:2), Peroxisomal (No1) | H+ [peroxisome] + NADPH [peroxisome] + 2,4,7-Decatrienoyl Coenzyme A [peroxisome] + 2.924e-05 prot_Q9NUI1 [extracellular] => NADP+ [peroxisome] + 3,7-Decadienoyl Coenzyme A [peroxisome] | several | - | DECR2 | -
FAOXC102xNo1: Isomerization (C10:2), Peroxisomal (No1) | 3,7-Decadienoyl Coenzyme A [peroxisome] + 1.0175e-05 prot_O75521 [extracellular] => 2,7-Decadienoyl Coenzyme A [peroxisome] | several | - | ECI2 | -
FAOXC102C81xNo1: Fatty Acid Beta Oxidation (C10:2->C8:1), Peroxisomal (No1) | CoA [peroxisome] + H2O [peroxisome] + NAD+ [peroxisome] + 2,7-Decadienoyl Coenzyme A [peroxisome] + 1.5288e-07 prot_Q08426 [extracellular] + 1.5288e-07 prot_P09110 [extracellular] + 1.5288e-07 prot_P51659 [extracellular] => acetyl-CoA [peroxisome] + H+ [peroxisome] + NADH [peroxisome] + 5-Octenoyl Coenzyme A [peroxisome] | several | - | ACAA1 and EHHADH and HSD17B4 | -
FAOXC81C61xNo1: Fatty Acid Beta Oxidation (C8:1->C6:1), Peroxisomal (No1) | CoA [peroxisome] + H2O [peroxisome] + NAD+ [peroxisome] + O2 [peroxisome] + 5-Octenoyl Coenzyme A [peroxisome] + 1.5288e-07 prot_Q08426 [extracellular] + 1.5288e-07 prot_Q15067 [extracellular] + 1.5288e-07 prot_P09110 [extracellular] + 1.5288e-07 prot_P51659 [extracellular] => acetyl-CoA [peroxisome] + H+ [peroxisome] + H2O2 [peroxisome] + NADH [peroxisome] + 3-Hexenoyl Coenzyme A [peroxisome] | several | - | ACAA1 and EHHADH and HSD17B4 and ACOX1 | -
FAOXC61xNo1: Isomerization (C6:1), Peroxisomal (No1) | 3-Hexenoyl Coenzyme A [peroxisome] + 1.0175e-05 prot_O75521 [extracellular] => (2E)-hexenoyl-CoA [peroxisome] | several | - | ECI2 | -
FAOXC225C226xNo1: Fatty Acid Beta Oxidation (C22:5->C22:6), Peroxisomal (No1) | (4Z,7Z,10Z,13Z,16Z)-docosapentaenoyl-CoA [peroxisome] + O2 [peroxisome] + 12.8601 prot_Q15067 [extracellular] => H2O2 [peroxisome] + 2,4,7,10,13,16-Docosahexenoyl Coenzyme A [peroxisome] | several | - | ACOX1 | -
FAOXC226C225xNo1: Fatty Acid Beta Oxidation (C22:6->C22:5), Peroxisomal (No1) | H+ [peroxisome] + NADPH [peroxisome] + 2,4,7,10,13,16-Docosahexenoyl Coenzyme A [peroxisome] + 2.924e-05 prot_Q9NUI1 [extracellular] => NADP+ [peroxisome] + 3,7,10,13,16-Docosapentenoyl Coenzyme A [peroxisome] | several | - | DECR2 | -
FAOXC225xNo1: Isomerization (C22:5), Peroxisomal (No1) | 3,7,10,13,16-Docosapentenoyl Coenzyme A [peroxisome] + 1.0175e-05 prot_O75521 [extracellular] => 2,7,10,13,16-Docosapentenoyl Coenzyme A [peroxisome] | several | - | ECI2 | -
FAOXC225C204xNo1: Fatty Acid Beta Oxidation (C22:5->C20:4), Peroxisomal (No1) | CoA [peroxisome] + H2O [peroxisome] + NAD+ [peroxisome] + 2,7,10,13,16-Docosapentenoyl Coenzyme A [peroxisome] + 1.5288e-07 prot_Q08426 [extracellular] + 1.5288e-07 prot_P09110 [extracellular] + 1.5288e-07 prot_P51659 [extracellular] => acetyl-CoA [peroxisome] + H+ [peroxisome] + NADH [peroxisome] + 5,8,11,14-Eicosatetraenoyl Coenzyme A [peroxisome] | several | - | ACAA1 and EHHADH and HSD17B4 | -
FAOXC204C205xNo1: Fatty Acid Beta Oxidation (C20:4->C20:5), Peroxisomal (No1) | O2 [peroxisome] + 5,8,11,14-Eicosatetraenoyl Coenzyme A [peroxisome] + 12.8601 prot_Q15067 [extracellular] => H2O2 [peroxisome] + 2,5,8,11,14-Eicosapentaenoyl Coenzyme A [peroxisome] | several | - | ACOX1 | -
FAOXC205C184xNo1: Fatty Acid Beta Oxidation (C20:5->C18:4), Peroxisomal (No1) | CoA [peroxisome] + H2O [peroxisome] + NAD+ [peroxisome] + 2,5,8,11,14-Eicosapentaenoyl Coenzyme A [peroxisome] + 1.5288e-07 prot_Q08426 [extracellular] + 1.5288e-07 prot_P09110 [extracellular] + 1.5288e-07 prot_P51659 [extracellular] => acetyl-CoA [peroxisome] + H+ [peroxisome] + NADH [peroxisome] + 3,6,9,12-Octadecatetraenoyl Coenzyme A [peroxisome] | several | - | ACAA1 and EHHADH and HSD17B4 | -
FAOXC184xNo1: Isomerization (C18:4), Peroxisomal (No1) | 3,6,9,12-Octadecatetraenoyl Coenzyme A [peroxisome] + 1.0175e-05 prot_O75521 [extracellular] => 2,6,9,12-Octadecatetraenoyl Coenzyme A [peroxisome] | several | - | ECI2 | -
FAOXC184C163xNo1: Fatty Acid Beta Oxidation (C18:4->C16:3), Peroxisomal (No1) | CoA [peroxisome] + H2O [peroxisome] + NAD+ [peroxisome] + 2,6,9,12-Octadecatetraenoyl Coenzyme A [peroxisome] + 1.5288e-07 prot_Q08426 [extracellular] + 1.5288e-07 prot_P09110 [extracellular] + 1.5288e-07 prot_P51659 [extracellular] => acetyl-CoA [peroxisome] + H+ [peroxisome] + NADH [peroxisome] + 4,7,10-Hexadecatrienoyl Coenzyme A [peroxisome] | several | - | ACAA1 and EHHADH and HSD17B4 | -
FAOXC163C164xNo1: Fatty Acid Beta Oxidation (C16:3->C16:4), Peroxisomal (No1) | O2 [peroxisome] + 4,7,10-Hexadecatrienoyl Coenzyme A [peroxisome] + 12.8601 prot_Q15067 [extracellular] => H2O2 [peroxisome] + 2,4,7,10-Hexadecatetraenoyl Coenzyme A [peroxisome] | several | - | ACOX1 | -
FAOXC164C163xNo1: Fatty Acid Beta Oxidation (C16:4->C16:3), Peroxisomal (No1) | H+ [peroxisome] + NADPH [peroxisome] + 2,4,7,10-Hexadecatetraenoyl Coenzyme A [peroxisome] + 2.924e-05 prot_Q9NUI1 [extracellular] => NADP+ [peroxisome] + 3,7,10-Hexadecatrienoyl Coenzyme A [peroxisome] | several | - | DECR2 | -
FAOXC163xNo1: Isomerization (C16:3), Peroxisomal (No1) | 3,7,10-Hexadecatrienoyl Coenzyme A [peroxisome] + 1.0175e-05 prot_O75521 [extracellular] => 2,7,10-Hexadecatrienoyl Coenzyme A [peroxisome] | several | - | ECI2 | -
FAOXC246226xNo1: Beta Oxidation of Long Chain Fatty Acid (No1) | (6Z,9Z,12Z,15Z,18Z,21Z)-tetracosahexaenoyl-CoA [peroxisome] + CoA [peroxisome] + H2O [peroxisome] + NAD+ [peroxisome] + O2 [peroxisome] + 1.4172e-06 prot_Q15067 [extracellular] + 1.4172e-06 prot_P09110 [extracellular] + 1.4172e-06 prot_P51659 [extracellular] => (4Z,7Z,10Z,13Z,16Z,19Z)-docosahexaenoyl-CoA [peroxisome] + acetyl-CoA [peroxisome] + H+ [peroxisome] + H2O2 [peroxisome] + NADH [peroxisome] | several | - | ACAA1 and HSD17B4 and ACOX1 | -
FAOXC226205xNo1: Beta Oxidation of Long Chain Fatty Acid (No1) | (4Z,7Z,10Z,13Z,16Z,19Z)-docosahexaenoyl-CoA [peroxisome] + CoA [peroxisome] + H2O [peroxisome] + NAD+ [peroxisome] + 1.4172e-06 prot_Q15067 [extracellular] + 1.4172e-06 prot_P09110 [extracellular] + 1.4172e-06 prot_P51659 [extracellular] => acetyl-CoA [peroxisome] + H+ [peroxisome] + NADH [peroxisome] + (5Z,8Z,11Z,14Z,17Z)-eicosapentaenoyl-CoA [peroxisome] | several | - | ACAA1 and HSD17B4 and ACOX1 | -